Metabolic pathways - Sphingomonas aliaeris (part 3 of 7)
KEGG pathway sari01100
Organism: Sphingomonas aliaeris (Prokaryotes > Bacteria > Alphaproteobacteria > Sphingomonas)
Projected from a reference pathway through KEGG orthologs, so not all of it need apply to this organism.

[De novo purine biosynthesis, PRPP + glutamine => IMP (module M00048, partly present)]
(6) Aminoimidazole ribotide <=> 5-Carboxyamino-1-(5-phospho-D-ribosyl)imidazole. ATP + Aminoimidazole ribotide + HCO3- <=> ADP + Orthophosphate + 5-Carboxyamino-1-(5-phospho-D-ribosyl)imidazole (R07404, EC 6.3.4.18). Catalysed by 5-(carboxyamino)imidazole ribonucleotide synthase: H5J25_14410.
(7) 5-Carboxyamino-1-(5-phospho-D-ribosyl)imidazole <=> 1-(5-Phospho-D-ribosyl)-5-amino-4-imidazolecarboxylate (R07405, EC 5.4.99.18). Catalysed by 5-(carboxyamino)imidazole ribonucleotide mutase: purE (H5J25_14405).
(8) 1-(5-Phospho-D-ribosyl)-5-amino-4-imidazolecarboxylate <=> 1-(5'-Phosphoribosyl)-5-amino-4-(N-succinocarboxamide)-imidazole. ATP + 1-(5-Phospho-D-ribosyl)-5-amino-4-imidazolecarboxylate + L-Aspartate <=> ADP + Orthophosphate + 1-(5'-Phosphoribosyl)-5-amino-4-(N-succinocarboxamide)-imidazole (R04591, EC 6.3.2.6). Catalysed by phosphoribosylaminoimidazole-succinocarboxamide synthase: H5J25_06670.
(9) 1-(5'-Phosphoribosyl)-5-amino-4-(N-succinocarboxamide)-imidazole <=> 1-(5'-Phosphoribosyl)-5-amino-4-imidazolecarboxamide. Reaction R04559. No gene is listed for this step.
(10) 1-(5'-Phosphoribosyl)-5-amino-4-imidazolecarboxamide <=> 1-(5'-Phosphoribosyl)-5-formamido-4-imidazolecarboxamide. 10-Formyltetrahydrofolate + 1-(5'-Phosphoribosyl)-5-amino-4-imidazolecarboxamide <=> Tetrahydrofolate + 1-(5'-Phosphoribosyl)-5-formamido-4-imidazolecarboxamide (R04560, EC 2.1.2.3). Catalysed by phosphoribosylaminoimidazolecarboxamide formyltransferase / IMP cyclohydrolase: purH (H5J25_17970).
(11) 1-(5'-Phosphoribosyl)-5-formamido-4-imidazolecarboxamide <=> IMP. IMP + H2O <=> 1-(5'-Phosphoribosyl)-5-formamido-4-imidazolecarboxamide (R01127, EC 3.5.4.10). Catalysed by phosphoribosylaminoimidazolecarboxamide formyltransferase / IMP cyclohydrolase: purH.

[Glycolysis (Embden-Meyerhof pathway), glucose => pyruvate (module M00001, partly present)]
(1) alpha-D-Glucose <=> alpha-D-Glucose 6-phosphate. ATP + alpha-D-Glucose <=> ADP + alpha-D-Glucose 6-phosphate (R01786, EC 2.7.1.2). Catalysed by glucokinase: glk (H5J25_09985).
(2) alpha-D-Glucose 6-phosphate <=> D-Fructose 6-phosphate. Reaction R13199 (pgi), as in step 9 of module M00004.
(3) D-Fructose 6-phosphate <=> D-Fructose 1,6-bisphosphate. Reaction R00756 or R05805. No gene is listed for this step.
(4) D-Fructose 1,6-bisphosphate <=> Glycerone phosphate + D-Glyceraldehyde 3-phosphate. Reaction R01068 (H5J25_11660), as in step 7 of module M00003.
(5) Glycerone phosphate <=> D-Glyceraldehyde 3-phosphate. Reaction R01015 (H5J25_07825), as in step 6 of module M00003.
(6) D-Glyceraldehyde 3-phosphate <=> 3-Phospho-D-glyceroyl phosphate. Reaction R01061 (gap), as in step 5 of module M00003.
(7) 3-Phospho-D-glyceroyl phosphate <=> 3-Phospho-D-glycerate. Reaction R01512 (H5J25_11670), as in step 4 of module M00003.
(8) 3-Phospho-D-glycerate <=> 2-Phospho-D-glycerate. Reaction R01518 (gpmA), as in step 3 of module M00003.
(9) 2-Phospho-D-glycerate <=> Phosphoenolpyruvate. Reaction R00658 (eno), as in step 2 of module M00003.
(10) Phosphoenolpyruvate <=> Pyruvate. ATP + Pyruvate <=> ADP + Phosphoenolpyruvate (R00200, EC 2.7.1.40). Catalysed by pyruvate kinase: pyk (H5J25_14360).

[Riboflavin biosynthesis, plants and bacteria, GTP => riboflavin/FMN/FAD (module M00125, partly present)]
(1) GTP <=> 2,5-Diamino-6-(5-phospho-D-ribosylamino)pyrimidin-4(3H)-one. GTP + 4 H2O <=> Formate + 2,5-Diamino-6-(5-phospho-D-ribosylamino)pyrimidin-4(3H)-one + 2 Orthophosphate (R00425, EC 3.5.4.25). Catalysed by GTP cyclohydrolase II: ribA (H5J25_17865); 3,4-dihydroxy 2-butanone 4-phosphate synthase / GTP cyclohydrolase II: ribB (H5J25_00270).
(2) 2,5-Diamino-6-(5-phospho-D-ribosylamino)pyrimidin-4(3H)-one <=> 5-Amino-6-(5'-phosphoribosylamino)uracil. 2,5-Diamino-6-(5-phospho-D-ribosylamino)pyrimidin-4(3H)-one + H2O <=> 5-Amino-6-(5'-phosphoribosylamino)uracil + Ammonia (R03459, EC 3.5.4.26). Catalysed by diaminohydroxyphosphoribosylaminopyrimidine deaminase / 5-amino-6-(5-phosphoribosylamino)uracil reductase: ribD (H5J25_17535).
(3) 5-Amino-6-(5'-phosphoribosylamino)uracil <=> 5-Amino-6-(5'-phospho-D-ribitylamino)uracil. 5-Amino-6-(5'-phospho-D-ribitylamino)uracil + NADP+ <=> 5-Amino-6-(5'-phosphoribosylamino)uracil + NADPH + H+ (R03458, EC 1.1.1.193). Catalysed by diaminohydroxyphosphoribosylaminopyrimidine deaminase / 5-amino-6-(5-phosphoribosylamino)uracil reductase: ribD.
(4) 5-Amino-6-(5'-phospho-D-ribitylamino)uracil <=> 5-Amino-6-(1-D-ribitylamino)uracil. Reaction R07280. No gene is listed for this step.
(5) New starting compound: D-Ribulose 5-phosphate <=> L-3,4-Dihydroxybutan-2-one 4-phosphate. D-Ribulose 5-phosphate <=> L-3,4-Dihydroxybutan-2-one 4-phosphate + Formate (R07281, EC 4.1.99.12). Catalysed by 3,4-dihydroxy 2-butanone 4-phosphate synthase / GTP cyclohydrolase II: ribB.
(6) 5-Amino-6-(1-D-ribitylamino)uracil + L-3,4-Dihydroxybutan-2-one 4-phosphate <=> 6,7-Dimethyl-8-(D-ribityl)lumazine. 5-Amino-6-(1-D-ribitylamino)uracil + L-3,4-Dihydroxybutan-2-one 4-phosphate <=> 6,7-Dimethyl-8-(D-ribityl)lumazine + 2 H2O + Orthophosphate (R04457, EC 2.5.1.78). Catalysed by 6,7-dimethyl-8-ribityllumazine synthase: H5J25_17545.
(7) 6,7-Dimethyl-8-(D-ribityl)lumazine <=> Riboflavin. 2 6,7-Dimethyl-8-(D-ribityl)lumazine <=> Riboflavin + 5-Amino-6-(1-D-ribitylamino)uracil (R00066, EC 2.5.1.9). Catalysed by riboflavin synthase: H5J25_17540.
(8) Riboflavin <=> FMN. ATP + Riboflavin <=> ADP + FMN (R00549, EC 2.7.1.26). Catalysed by riboflavin kinase / FMN adenylyltransferase: H5J25_06405.
(9) FMN <=> FAD. ATP + FMN <=> Diphosphate + FAD (R00161, EC 2.7.7.2). Catalysed by riboflavin kinase / FMN adenylyltransferase: H5J25_06405.

[Pimeloyl-ACP biosynthesis, BioC-BioH pathway, malonyl-ACP => pimeloyl-ACP (module M00572, partly present)]
(1) Malonyl-[acyl-carrier protein] <=> Malonyl-[acp] methyl ester. Reaction R09543. No gene is listed for this step.
(2) Malonyl-[acp] methyl ester <=> 3-Ketoglutaryl-[acp] methyl ester. Malonyl-[acp] methyl ester + Malonyl-[acyl-carrier protein] <=> 3-Ketoglutaryl-[acp] methyl ester + CO2 + Acyl-carrier protein (R10115, EC 2.3.1.179). Catalysed by 3-oxoacyl-[acyl-carrier-protein] synthase II: fabF.
(3) 3-Ketoglutaryl-[acp] methyl ester <=> 3-Hydroxyglutaryl-[acp] methyl ester. 3-Ketoglutaryl-[acp] methyl ester + NADPH + H+ <=> 3-Hydroxyglutaryl-[acp] methyl ester + NADP+ (R10116, EC 1.1.1.100). Catalysed by 3-oxoacyl-[acyl-carrier protein] reductase: H5J25_03595, H5J25_04640, fabG, H5J25_12235.
(4) 3-Hydroxyglutaryl-[acp] methyl ester <=> Enoylglutaryl-[acp] methyl ester. 3-Hydroxyglutaryl-[acp] methyl ester <=> Enoylglutaryl-[acp] methyl ester + H2O (R10117, EC 4.2.1.59). Catalysed by 3-hydroxyacyl-[acyl-carrier-protein] dehydratase: fabZ.
(5) Enoylglutaryl-[acp] methyl ester <=> Glutaryl-[acp] methyl ester. Enoylglutaryl-[acp] methyl ester + NADPH + H+ <=> Glutaryl-[acp] methyl ester + NADP+ (R10118, EC 1.3.1.10). Catalysed by enoyl-[acyl-carrier protein] reductase I: fabI.
(6) Glutaryl-[acp] methyl ester <=> 3-Ketopimeloyl-[acp] methyl ester. Glutaryl-[acp] methyl ester + Malonyl-[acyl-carrier protein] <=> 3-Ketopimeloyl-[acp] methyl ester + CO2 + Acyl-carrier protein (R10119, EC 2.3.1.179). Catalysed by 3-oxoacyl-[acyl-carrier-protein] synthase II: fabF.
(7) 3-Ketopimeloyl-[acp] methyl ester <=> 3-Hydroxypimeloyl-[acp] methyl ester. 3-Ketopimeloyl-[acp] methyl ester + NADPH + H+ <=> 3-Hydroxypimeloyl-[acp] methyl ester + NADP+ (R10120, EC 1.1.1.100). Catalysed by 3-oxoacyl-[acyl-carrier protein] reductase: H5J25_03595, H5J25_04640, fabG, H5J25_12235.
(8) 3-Hydroxypimeloyl-[acp] methyl ester <=> Enoylpimeloyl-[acp] methyl ester. 3-Hydroxypimeloyl-[acp] methyl ester <=> Enoylpimeloyl-[acp] methyl ester + H2O (R10121, EC 4.2.1.59). Catalysed by 3-hydroxyacyl-[acyl-carrier-protein] dehydratase: fabZ.
(9) Enoylpimeloyl-[acp] methyl ester <=> Pimeloyl-[acyl-carrier protein] methyl ester. Enoylpimeloyl-[acp] methyl ester + NADPH + H+ <=> Pimeloyl-[acyl-carrier protein] methyl ester + NADP+ (R10122, EC 1.3.1.10). Catalysed by enoyl-[acyl-carrier protein] reductase I: fabI.
(10) Pimeloyl-[acyl-carrier protein] methyl ester <=> Pimeloyl-[acyl-carrier protein]. Reaction R09725. No gene is listed for this step.

[Methionine biosynthesis, aspartate => homoserine => methionine (module M00017, partly present)]
(1) L-Aspartate <=> 4-Phospho-L-aspartate. Reaction R00480 (H5J25_15865), as in step 1 of module M00016.
(2) 4-Phospho-L-aspartate <=> L-Aspartate 4-semialdehyde. Reaction R02291 (H5J25_06705), as in step 2 of module M00016.
(3) L-Aspartate 4-semialdehyde <=> L-Homoserine. Reaction R01773 or R01775. No gene is listed for this step.
(4) L-Homoserine <=> O-Succinyl-L-homoserine. Succinyl-CoA + L-Homoserine <=> CoA + O-Succinyl-L-homoserine (R01777, EC 2.3.1.46). Catalysed by homoserine O-acetyltransferase/O-succinyltransferase: H5J25_17610.
(5) O-Succinyl-L-homoserine <=> L-Cystathionine. O-Succinyl-L-homoserine + L-Cysteine <=> L-Cystathionine + Succinate (R03260, EC 2.5.1.48). Catalysed by cystathionine gamma-synthase: metB (H5J25_04275), H5J25_20020.
(6) From the product of step 3: L-Homoserine <=> O-Phospho-L-homoserine. ATP + L-Homoserine <=> ADP + O-Phospho-L-homoserine (R01771, EC 2.7.1.39). Catalysed by homoserine kinase type II: thrB (H5J25_05505).
(7) O-Phospho-L-homoserine <=> L-Cystathionine. Reaction R13363. No gene is listed for this step.
(8) L-Cystathionine <=> L-Homocysteine. Reaction R01286. No gene is listed for this step.
(9) L-Homocysteine <=> L-Methionine. 5-Methyltetrahydrofolate + L-Homocysteine <=> Tetrahydrofolate + L-Methionine (R00946, EC 2.1.1.13). Catalysed by 5-methyltetrahydrofolate--homocysteine methyltransferase: metH (H5J25_10935), H5J25_10940. Alternatively: 5-Methyltetrahydropteroyltri-L-glutamate + L-Homocysteine <=> Tetrahydropteroyltri-L-glutamate + L-Methionine (R04405, EC 2.1.1.14). Catalysed by 5-methyltetrahydropteroyltriglutamate--homocysteine methyltransferase: H5J25_15630.

[C5 isoprenoid biosynthesis, non-mevalonate pathway (module M00096, partly present)]
(1) D-Glyceraldehyde 3-phosphate + Pyruvate <=> 1-Deoxy-D-xylulose 5-phosphate. Pyruvate + D-Glyceraldehyde 3-phosphate <=> 1-Deoxy-D-xylulose 5-phosphate + CO2 (R05636, EC 2.2.1.7). Catalysed by 1-deoxy-D-xylulose-5-phosphate synthase: dxs (H5J25_08250), dxs (H5J25_10600).
(2) 1-Deoxy-D-xylulose 5-phosphate <=> 2-C-Methyl-D-erythritol 4-phosphate. 2-C-Methyl-D-erythritol 4-phosphate + NADP+ <=> 1-Deoxy-D-xylulose 5-phosphate + NADPH + H+ (R05688, EC 1.1.1.267). Catalysed by 1-deoxy-D-xylulose-5-phosphate reductoisomerase: H5J25_09145.
(3) 2-C-Methyl-D-erythritol 4-phosphate <=> 4-(Cytidine 5'-diphospho)-2-C-methyl-D-erythritol. 2-C-Methyl-D-erythritol 4-phosphate + CTP <=> 4-(Cytidine 5'-diphospho)-2-C-methyl-D-erythritol + Diphosphate (R05633, EC 2.7.7.60). Catalysed by 2-C-methyl-D-erythritol 4-phosphate cytidylyltransferase / 2-C-methyl-D-erythritol 2,4-cyclodiphosphate synthase: H5J25_09295.
(4) 4-(Cytidine 5'-diphospho)-2-C-methyl-D-erythritol <=> 2-Phospho-4-(cytidine 5'-diphospho)-2-C-methyl-D-erythritol. Reaction R05634. No gene is listed for this step.
(5) 2-Phospho-4-(cytidine 5'-diphospho)-2-C-methyl-D-erythritol <=> 2-C-Methyl-D-erythritol 2,4-cyclodiphosphate. 2-Phospho-4-(cytidine 5'-diphospho)-2-C-methyl-D-erythritol <=> 2-C-Methyl-D-erythritol 2,4-cyclodiphosphate + CMP (R05637, EC 4.6.1.12). Catalysed by 2-C-methyl-D-erythritol 4-phosphate cytidylyltransferase / 2-C-methyl-D-erythritol 2,4-cyclodiphosphate synthase: H5J25_09295.
(6) 2-C-Methyl-D-erythritol 2,4-cyclodiphosphate <=> 1-Hydroxy-2-methyl-2-butenyl 4-diphosphate. 2-C-Methyl-D-erythritol 2,4-cyclodiphosphate + 2 Reduced ferredoxin <=> 1-Hydroxy-2-methyl-2-butenyl 4-diphosphate + H2O + 2 Oxidized ferredoxin (R08689, EC 1.17.7.1). Catalysed by (E)-4-hydroxy-3-methylbut-2-enyl-diphosphate synthase: ispG (H5J25_15795). Alternatively: 1-Hydroxy-2-methyl-2-butenyl 4-diphosphate + H2O + Oxidized flavodoxin <=> 2-C-Methyl-D-erythritol 2,4-cyclodiphosphate + Reduced flavodoxin (R10859, EC 1.17.7.3). Catalysed by (E)-4-hydroxy-3-methylbut-2-enyl-diphosphate synthase: ispG.
(7) 1-Hydroxy-2-methyl-2-butenyl 4-diphosphate <=> Isopentenyl diphosphate. 1-Hydroxy-2-methyl-2-butenyl 4-diphosphate + 2 Reduced ferredoxin + 2 H+ <=> Isopentenyl diphosphate + 2 Oxidized ferredoxin + H2O (R05884, EC 1.17.7.4). Catalysed by 4-hydroxy-3-methylbut-2-en-1-yl diphosphate reductase: ispH (H5J25_05510), ispH (H5J25_10625).
(8) Isopentenyl diphosphate <=> Dimethylallyl diphosphate. Reaction R01123. No gene is listed for this step.

[PreQ1 biosynthesis, GTP => 7-Aminomethyl-7-deazaguanine (module M00988, partly present)]
(1) GTP <=> Formamidopyrimidine nucleoside triphosphate. Reaction R00428 (folE), as in step 1 of module M00126.
(2) Formamidopyrimidine nucleoside triphosphate <=> 2,5-Diaminopyrimidine nucleoside triphosphate. Reaction R05046 (folE), as in step 2 of module M00126.
(3) 2,5-Diaminopyrimidine nucleoside triphosphate <=> 2,5-Diamino-6-(5'-triphosphoryl-3',4'-trihydroxy-2'-oxopentyl)-amino-4-oxopyrimidine. Reaction R05048 (folE), as in step 3 of module M00126.
(4) 2,5-Diamino-6-(5'-triphosphoryl-3',4'-trihydroxy-2'-oxopentyl)-amino-4-oxopyrimidine <=> 7,8-Dihydroneopterin 3'-triphosphate. Reaction R04639 (folE), as in step 4 of module M00126.
(5) 7,8-Dihydroneopterin 3'-triphosphate <=> 6-Carboxy-5,6,7,8-tetrahydropterin. Reaction R09959. No gene is listed for this step.
(6) 6-Carboxy-5,6,7,8-tetrahydropterin <=> 7-Carboxy-7-carbaguanine. 6-Carboxy-5,6,7,8-tetrahydropterin <=> 7-Carboxy-7-carbaguanine + Ammonia (R10002, EC 4.3.99.3). Catalysed by 7-carboxy-7-deazaguanine synthase: queE (H5J25_05290).
(7) 7-Carboxy-7-carbaguanine <=> 7-Cyano-7-carbaguanine. 2 ATP + Ammonia + 7-Carboxy-7-carbaguanine <=> 2 AMP + 2 Diphosphate + 7-Cyano-7-carbaguanine (R09978, EC 6.3.4.20). Catalysed by 7-cyano-7-deazaguanine synthase: queC (H5J25_05285).
(8) 7-Cyano-7-carbaguanine <=> 7-Aminomethyl-7-carbaguanine. 7-Aminomethyl-7-carbaguanine + 2 NADP+ <=> 7-Cyano-7-carbaguanine + 2 NADPH + 2 H+ (R07605, EC 1.7.1.13). Catalysed by 7-cyano-7-deazaguanine reductase: queF (H5J25_06435).

[Tryptophan biosynthesis, chorismate => tryptophan (module M00023, partly present)]
(1) Chorismate <=> Anthranilate. Chorismate + Ammonia <=> Anthranilate + Pyruvate + H2O (R00985, EC 4.1.3.27). Catalysed by anthranilate synthase component II: H5J25_07805. Alternatively: Chorismate + L-Glutamine <=> Anthranilate + Pyruvate + L-Glutamate (R00986, EC 4.1.3.27). Catalysed by anthranilate synthase component II: H5J25_07805.
(2) Anthranilate <=> N-(5-Phospho-D-ribosyl)anthranilate. N-(5-Phospho-D-ribosyl)anthranilate + Diphosphate <=> Anthranilate + 5-Phospho-alpha-D-ribose 1-diphosphate (R01073, EC 2.4.2.18). Catalysed by anthranilate phosphoribosyltransferase: trpD (H5J25_07800).
(3) N-(5-Phospho-D-ribosyl)anthranilate <=> 1-(2-Carboxyphenylamino)-1-deoxy-D-ribulose 5-phosphate (R03509, EC 5.3.1.24). Catalysed by phosphoribosylanthranilate isomerase: H5J25_08705, H5J25_19435.
(4) 1-(2-Carboxyphenylamino)-1-deoxy-D-ribulose 5-phosphate <=> Indoleglycerol phosphate. 1-(2-Carboxyphenylamino)-1-deoxy-D-ribulose 5-phosphate <=> Indoleglycerol phosphate + CO2 + H2O (R03508, EC 4.1.1.48). Catalysed by indole-3-glycerol phosphate synthase: trpC (H5J25_07795).
(5) Indoleglycerol phosphate <=> L-Tryptophan. L-Serine + Indoleglycerol phosphate <=> L-Tryptophan + D-Glyceraldehyde 3-phosphate + H2O (R02722, EC 4.2.1.20). Catalysed by tryptophan synthase alpha chain: H5J25_08690; tryptophan synthase beta chain: trpB (H5J25_08700).

[Glyoxylate cycle (module M00012, partly present)]
(1) Acetyl-CoA + Oxaloacetate <=> Citrate. Reaction R00351 (H5J25_07760), as in step 1 of module M00010.
(2) Citrate <=> cis-Aconitate. Reaction R01325 (acnA), as in step 2 of module M00010.
(3) cis-Aconitate <=> Isocitrate. Reaction R01900 (acnA), as in step 2 of module M00010.
(4) Isocitrate <=> Glyoxylate. Isocitrate <=> Succinate + Glyoxylate (R00479, EC 4.1.3.1). Catalysed by isocitrate/methylisocitrate lyase: H5J25_06695.
(5) Acetyl-CoA + Glyoxylate <=> (S)-Malate. L-Malyl-CoA <=> Acetyl-CoA + Glyoxylate (R00473). No gene is listed for this reaction. Then: L-Malyl-CoA + H2O <=> (S)-Malate + CoA (R10612, EC 3.1.2.30). Catalysed by (3S)-malyl-CoA thioesterase: H5J25_02820.
(6) (S)-Malate <=> Oxaloacetate. Reaction R00342 (mdh), as in step 2 of module M00168.

[Ubiquinone biosynthesis, prokaryotes, chorismate (+ polyprenyl-PP) => ubiquinol (module M00117, partly present)]
(1) Chorismate <=> 4-Hydroxybenzoate. Reaction R01302. No gene is listed for this step.
(2) 4-Hydroxybenzoate + all-trans-Polyprenyl diphosphate <=> 4-Hydroxy-3-polyprenylbenzoate. all-trans-Polyprenyl diphosphate + 4-Hydroxybenzoate <=> 4-Hydroxy-3-polyprenylbenzoate + Diphosphate (R05000, EC 2.5.1.39). Catalysed by 4-hydroxybenzoate polyprenyltransferase: H5J25_13270.
(3) 4-Hydroxy-3-polyprenylbenzoate <=> 2-Polyprenylphenol. Reaction R04985. No gene is listed for this step.
(4) 2-Polyprenylphenol <=> 2-Polyprenyl-6-hydroxyphenol. Reaction R08768. No gene is listed for this step.
(5) 2-Polyprenyl-6-hydroxyphenol <=> 2-Polyprenyl-6-methoxyphenol. 2-Polyprenyl-6-hydroxyphenol + S-Adenosyl-L-methionine <=> 2-Polyprenyl-6-methoxyphenol + S-Adenosyl-L-homocysteine (R08769, EC 2.1.1.222). Catalysed by 2-polyprenyl-6-hydroxyphenyl methylase / 3-demethylubiquinone-9 3-methyltransferase: ubiG (H5J25_15870).
(6) 2-Polyprenyl-6-methoxyphenol <=> 2-Methoxy-6-all-trans-polyprenyl-1,4-benzoquinol. 2-Polyprenyl-6-methoxyphenol + Oxygen <=> 2-Methoxy-6-all-trans-polyprenyl-1,4-benzoquinol + H2O (R12658, EC 1.14.13.-). Catalysed by 2-octaprenyl-6-methoxyphenol hydroxylase: H5J25_17885.
(7) 2-Methoxy-6-all-trans-polyprenyl-1,4-benzoquinol <=> 5-Methoxy-2-methyl-3-(all-trans-polyprenyl)benzene-1,4-diol. S-Adenosyl-L-methionine + 2-Methoxy-6-all-trans-polyprenyl-1,4-benzoquinol <=> S-Adenosyl-L-homocysteine + 5-Methoxy-2-methyl-3-(all-trans-polyprenyl)benzene-1,4-diol (R09737, EC 2.1.1.201). Catalysed by demethylmenaquinone methyltransferase / 2-methoxy-6-polyprenyl-1,4-benzoquinol methylase: H5J25_11415.
(8) 5-Methoxy-2-methyl-3-(all-trans-polyprenyl)benzene-1,4-diol <=> 3-Demethylubiquinol. 5-Methoxy-2-methyl-3-(all-trans-polyprenyl)benzene-1,4-diol + Reduced acceptor + Oxygen <=> 3-Demethylubiquinol + Acceptor + H2O (R12067, EC 1.14.99.60). Catalysed by 3-demethoxyubiquinol 3-hydroxylase: H5J25_14225.
(9) 3-Demethylubiquinol <=> Ubiquinol. S-Adenosyl-L-methionine + 3-Demethylubiquinol <=> S-Adenosyl-L-homocysteine + Ubiquinol (R12657, EC 2.1.1.64). Catalysed by 2-polyprenyl-6-hydroxyphenyl methylase / 3-demethylubiquinone-9 3-methyltransferase: ubiG.

[Heme biosynthesis, plants and bacteria, glutamate => heme (module M00121, partly present)]
(1) L-Glutamate <=> L-Glutamyl-tRNA(Glu). tRNA(Glu) + L-Glutamate + ATP <=> L-Glutamyl-tRNA(Glu) + Diphosphate + AMP (R05578, EC 6.1.1.17). Catalysed by glutamyl-tRNA synthetase: H5J25_07765, H5J25_17520.
(2) L-Glutamyl-tRNA(Glu) <=> (S)-4-Amino-5-oxopentanoate. Reaction R04109. No gene is listed for this step.
(3) (S)-4-Amino-5-oxopentanoate <=> 5-Aminolevulinate. Reaction R02272. No gene is listed for this step.
(4) 5-Aminolevulinate <=> Porphobilinogen. 2 5-Aminolevulinate <=> Porphobilinogen + 2 H2O (R00036, EC 4.2.1.24). Catalysed by porphobilinogen synthase: hemB (H5J25_08910).
(5) Porphobilinogen <=> Hydroxymethylbilane. 4 Porphobilinogen + H2O <=> Hydroxymethylbilane + 4 Ammonia (R00084, EC 2.5.1.61). Catalysed by hydroxymethylbilane synthase: hemC (H5J25_17930).
(6) Hydroxymethylbilane <=> Uroporphyrinogen III. Hydroxymethylbilane <=> Uroporphyrinogen III + H2O (R03165, EC 4.2.1.75). Catalysed by uroporphyrinogen-III synthase: H5J25_04355, H5J25_17925.
(7) Uroporphyrinogen III <=> Coproporphyrinogen III. Reaction R03197. No gene is listed for this step.
(8) Coproporphyrinogen III <=> Protoporphyrinogen IX. Reaction R03220 or R06895. No gene is listed for this step.
(9) Protoporphyrinogen IX <=> Protoporphyrin. Protoporphyrinogen IX + 3 Acceptor <=> Protoporphyrin + 3 Reduced acceptor (R12605, EC 1.3.99.-). Catalysed by protoporphyrinogen IX oxidase: H5J25_17770.
(10) Protoporphyrin <=> Heme. Protoporphyrin + Fe2+ <=> Heme + 2 H+ (R00310, EC 4.98.1.1). Catalysed by protoporphyrin/coproporphyrin ferrochelatase: H5J25_01035.

[Siroheme biosynthesis, glutamyl-tRNA => siroheme (module M00846, partly present)]
(1) L-Glutamyl-tRNA(Glu) <=> (S)-4-Amino-5-oxopentanoate. Reaction R04109. No gene is listed for this step.
(2) (S)-4-Amino-5-oxopentanoate <=> 5-Aminolevulinate. Reaction R02272. No gene is listed for this step.
(3) 5-Aminolevulinate <=> Porphobilinogen. Reaction R00036 (hemB), as in step 4 of module M00121.
(4) Porphobilinogen <=> Hydroxymethylbilane. Reaction R00084 (hemC), as in step 5 of module M00121.
(5) Hydroxymethylbilane <=> Uroporphyrinogen III. Reaction R03165 (H5J25_04355, H5J25_17925), as in step 6 of module M00121.
(6) Uroporphyrinogen III <=> Precorrin 2. 2 S-Adenosyl-L-methionine + Uroporphyrinogen III <=> 2 S-Adenosyl-L-homocysteine + Precorrin 2 (R03194, EC 2.1.1.107). Catalysed by uroporphyrin-III C-methyltransferase / precorrin-2 dehydrogenase / sirohydrochlorin ferrochelatase: H5J25_16995; uroporphyrin-III C-methyltransferase: cobA (H5J25_02585), cobA (H5J25_12260).
(7) Precorrin 2 <=> Sirohydrochlorin. Precorrin 2 + NAD+ <=> Sirohydrochlorin + NADH + H+ (R03947, EC 1.3.1.76). Catalysed by uroporphyrin-III C-methyltransferase / precorrin-2 dehydrogenase / sirohydrochlorin ferrochelatase: H5J25_16995.
(8) Sirohydrochlorin <=> Siroheme. Siroheme + 2 H+ <=> Fe2+ + Sirohydrochlorin (R02864, EC 4.99.1.4). Catalysed by uroporphyrin-III C-methyltransferase / precorrin-2 dehydrogenase / sirohydrochlorin ferrochelatase: H5J25_16995.

[UDP-MurNAc biosynthesis, Fru-6P => UDP-MurNAc (module M00995, partly present)]
(1) D-Fructose 6-phosphate <=> D-Glucosamine 6-phosphate. Reaction R00768 (H5J25_02635, glmS), as in step 1 of module M00909.
(2) D-Glucosamine 6-phosphate <=> alpha-D-Glucosamine 1-phosphate. Reaction R02060 (H5J25_16245), as in step 2 of module M00909.
(3) alpha-D-Glucosamine 1-phosphate <=> N-Acetyl-alpha-D-glucosamine 1-phosphate. Reaction R05332 (glmU), as in step 3 of module M00909.
(4) N-Acetyl-alpha-D-glucosamine 1-phosphate <=> UDP-N-acetyl-alpha-D-glucosamine. Reaction R00416 (glmU), as in step 4 of module M00909.
(5) UDP-N-acetyl-alpha-D-glucosamine <=> UDP-N-acetyl-3-(1-carboxyvinyl)-D-glucosamine. Reaction R00660. No gene is listed for this step.
(6) UDP-N-acetyl-3-(1-carboxyvinyl)-D-glucosamine <=> UDP-N-acetylmuramate. UDP-N-acetylmuramate + NAD+ <=> UDP-N-acetyl-3-(1-carboxyvinyl)-D-glucosamine + NADH + H+ (R03191, EC 1.3.1.98). Catalysed by UDP-N-acetylmuramate dehydrogenase: murB (H5J25_12490). Alternatively: UDP-N-acetylmuramate + NADP+ <=> UDP-N-acetyl-3-(1-carboxyvinyl)-D-glucosamine + NADPH + H+ (R03192, EC 1.3.1.98). Catalysed by UDP-N-acetylmuramate dehydrogenase: murB.

[Thiamine biosynthesis, prokaryotes, AIR (+ DXP/tyrosine) => TMP/TPP (module M00127, partly present)]
(1) Sulfur-carrier protein <=> Adenylyl-[sulfur-carrier protein]. Reaction R07459. No gene is listed for this step.
(2) Adenylyl-[sulfur-carrier protein] <=> Thiocarboxy-[sulfur-carrier protein]. Reaction R07461. No gene is listed for this step.
(3) New starting compound: L-Tyrosine <=> Iminoglycine. Reaction R10246. No gene is listed for this step.
(4) 1-Deoxy-D-xylulose 5-phosphate + Iminoglycine + Thiocarboxy-[sulfur-carrier protein] <=> 2-[(2R,5Z)-2-Carboxy-4-methylthiazol-5(2H)-ylidene]ethyl phosphate. 1-Deoxy-D-xylulose 5-phosphate + Iminoglycine + Thiocarboxy-[sulfur-carrier protein] <=> 2-[(2R,5Z)-2-Carboxy-4-methylthiazol-5(2H)-ylidene]ethyl phosphate + Sulfur-carrier protein + 2 H2O (R10247, EC 2.8.1.10). Catalysed by thiazole synthase: thiS (H5J25_06235).
(5) 2-[(2R,5Z)-2-Carboxy-4-methylthiazol-5(2H)-ylidene]ethyl phosphate <=> 2-(2-Carboxy-4-methylthiazol-5-yl)ethyl phosphate. Reaction R09977. No gene is listed for this step.
(6) New starting compound: Aminoimidazole ribotide <=> 4-Amino-2-methyl-5-(phosphooxymethyl)pyrimidine. Aminoimidazole ribotide + S-Adenosyl-L-methionine <=> 4-Amino-2-methyl-5-(phosphooxymethyl)pyrimidine + 5'-Deoxyadenosine + L-Methionine + Formate + CO (R03472, EC 4.1.99.17). Catalysed by phosphomethylpyrimidine synthase: thiC (H5J25_18420).
(7) 4-Amino-2-methyl-5-(phosphooxymethyl)pyrimidine <=> 4-Amino-5-hydroxymethyl-2-methylpyrimidine diphosphate. ATP + 4-Amino-2-methyl-5-(phosphooxymethyl)pyrimidine <=> ADP + 4-Amino-5-hydroxymethyl-2-methylpyrimidine diphosphate (R04509, EC 2.7.4.7). Catalysed by hydroxymethylpyrimidine/phosphomethylpyrimidine kinase: H5J25_16235.
(8) 4-Amino-5-hydroxymethyl-2-methylpyrimidine diphosphate + 2-(2-Carboxy-4-methylthiazol-5-yl)ethyl phosphate <=> Thiamin monophosphate. 4-Amino-5-hydroxymethyl-2-methylpyrimidine diphosphate + 2-(2-Carboxy-4-methylthiazol-5-yl)ethyl phosphate <=> Thiamin monophosphate + Diphosphate + CO2 (R10712, EC 2.5.1.3). Catalysed by thiamine-phosphate pyrophosphorylase: H5J25_11655, H5J25_17850.
(9) Thiamin monophosphate <=> Thiamin diphosphate. ATP + Thiamin monophosphate <=> ADP + Thiamin diphosphate (R00617, EC 2.7.4.16). Catalysed by thiamine-monophosphate kinase: thiL (H5J25_03090).

[Tyrosine degradation, tyrosine => homogentisate (module M00044, partly present)]
(1) L-Tyrosine <=> 3-(4-Hydroxyphenyl)pyruvate. L-Tyrosine + 2-Oxoglutarate <=> 3-(4-Hydroxyphenyl)pyruvate + L-Glutamate (R00734, EC 2.6.1.1, 2.6.1.9). Catalysed by aspartate aminotransferase: H5J25_17400; histidinol-phosphate aminotransferase: H5J25_17615.
(2) 3-(4-Hydroxyphenyl)pyruvate <=> Homogentisate. 3-(4-Hydroxyphenyl)pyruvate + Oxygen <=> Homogentisate + CO2 (R02521, EC 1.13.11.27). Catalysed by 4-hydroxyphenylpyruvate dioxygenase: hppD (H5J25_07855).
(3) Homogentisate <=> 4-Maleylacetoacetate. Homogentisate + Oxygen <=> 4-Maleylacetoacetate (R02519, EC 1.13.11.5). Catalysed by homogentisate 1,2-dioxygenase: H5J25_07850.
(4) 4-Maleylacetoacetate <=> 4-Fumarylacetoacetate (R03181, EC 5.2.1.2). Catalysed by maleylacetoacetate isomerase: maiA (H5J25_15900).
(5) 4-Fumarylacetoacetate <=> Acetoacetate + Fumarate. Acetoacetate + Fumarate <=> 4-Fumarylacetoacetate + H2O (R01364, EC 3.7.1.2). Catalysed by fumarylacetoacetate (FAA) hydrolase: H5J25_13050, H5J25_19685.

[Pyridoxal phosphate biosynthesis, erythrose-4P => pyridoxal-P (module M00124, partly present)]
(1) D-Erythrose 4-phosphate <=> 4-Phospho-D-erythronate. Reaction R01825. No gene is listed for this step.
(2) 4-Phospho-D-erythronate <=> 2-Oxo-3-hydroxy-4-phosphobutanoate. Reaction R04210. No gene is listed for this step.
(3) 2-Oxo-3-hydroxy-4-phosphobutanoate <=> O-Phospho-4-hydroxy-L-threonine. O-Phospho-4-hydroxy-L-threonine + 2-Oxoglutarate <=> 2-Oxo-3-hydroxy-4-phosphobutanoate + L-Glutamate (R05085, EC 2.6.1.52). Catalysed by phosphoserine aminotransferase: H5J25_03265.
(4) O-Phospho-4-hydroxy-L-threonine <=> 2-Amino-3-oxo-4-phosphonooxybutyrate. O-Phospho-4-hydroxy-L-threonine + NAD+ <=> 2-Amino-3-oxo-4-phosphonooxybutyrate + NADH + H+ (R05681, EC 1.1.1.262). Catalysed by 4-hydroxythreonine-4-phosphate dehydrogenase: pdxA (H5J25_09415).
(5) 2-Amino-3-oxo-4-phosphonooxybutyrate <=> 3-Amino-2-oxopropyl phosphate. 2-Amino-3-oxo-4-phosphonooxybutyrate <=> 3-Amino-2-oxopropyl phosphate + CO2 (R07406, EC 1.1.1.262). Catalysed by 4-hydroxythreonine-4-phosphate dehydrogenase: pdxA.
(6) 3-Amino-2-oxopropyl phosphate <=> Pyridoxine phosphate. 3-Amino-2-oxopropyl phosphate + 1-Deoxy-D-xylulose 5-phosphate <=> Pyridoxine phosphate + Orthophosphate + 2 H2O (R05838, EC 2.6.99.2). Catalysed by pyridoxine 5-phosphate synthase: H5J25_15920.
(7) Pyridoxine phosphate <=> Pyridoxal phosphate. Pyridoxine phosphate + Oxygen <=> Hydrogen peroxide + Pyridoxal phosphate (R00278, EC 1.4.3.5). Catalysed by pyridoxamine 5'-phosphate oxidase: pdxH (H5J25_03330).

[Purine degradation, xanthine => urea (module M00546, partly present)]
(1) Xanthine <=> Urate. Xanthine + NAD+ + H2O <=> Urate + NADH + H+ (R02103, EC 1.17.1.4). Catalysed by xanthine dehydrogenase YagR molybdenum-binding subunit: H5J25_00535, H5J25_10465, H5J25_14965; xanthine dehydrogenase YagS FAD-binding subunit: H5J25_10470, H5J25_14970; xanthine dehydrogenase small subunit: xdhA (H5J25_11855); xanthine dehydrogenase large subunit: xdhB (H5J25_11850); xanthine dehydrogenase YagT iron-sulfur-binding subunit: paoA (H5J25_10475), H5J25_13590, H5J25_14975.
(2) Urate <=> 5-Hydroxyisourate. Urate + NADH + H+ + Oxygen <=> 5-Hydroxyisourate + NAD+ + H2O (R09514, EC 1.14.13.113). Catalysed by FAD-dependent urate hydroxylase: H5J25_11865.
(3) 5-Hydroxyisourate <=> 5-Hydroxy-2-oxo-4-ureido-2,5-dihydro-1H-imidazole-5-carboxylate. 5-Hydroxyisourate + H2O <=> 5-Hydroxy-2-oxo-4-ureido-2,5-dihydro-1H-imidazole-5-carboxylate (R06601, EC 3.5.2.17). Catalysed by 5-hydroxyisourate hydrolase: uraH (H5J25_04365), uraH (H5J25_11860).
(4) 5-Hydroxy-2-oxo-4-ureido-2,5-dihydro-1H-imidazole-5-carboxylate <=> (S)-Allantoin. 5-Hydroxy-2-oxo-4-ureido-2,5-dihydro-1H-imidazole-5-carboxylate <=> (S)-Allantoin + CO2 (R06604, EC 4.1.1.97). Catalysed by 2-oxo-4-hydroxy-4-carboxy-5-ureidoimidazoline decarboxylase: uraD (H5J25_11870).
